Pyrimidine metabolism in Fenollaria timonensis
Subsystem of 1723384.0 (lanl/friendlyNets), a genome-scale metabolic model of Fenollaria timonensis. It holds 33 reactions and 19 genes.
The model file names no subsystems; reactions are grouped by the subsystem or pathway that their identifiers have in BiGG, VMH, KEGG or MetaCyc, so a group may be only a fragment of its pathway.

1. ATP:CMP phosphotransferase (rxn00364_c0), EC 2.7.4.14, 2.7.4.25
   ATP + CMP + H+ <=> ADP + CDP  (cytosol)
   Genes: WP_058260696.1

2. ATP:CDP phosphotransferase (rxn00409_c0), EC 2.7.4.6
   ATP + CDP => ADP + CTP  (cytosol)

3. 2'-Deoxyuridine 5'-triphosphate:oxydized-thioredoxin 2'-oxidoreductase (rxn05235_c0), EC 1.17.4.2
   trdrd + CTP => dCTP + trdox + H2O  (cytosol)
   Genes: WP_058259834.1

4. NADPH:oxidized-thioredoxin oxidoreductase (rxn05289_c0), EC 1.6.4.5, 1.8.1.9
   NADPH + H+ + trdox <=> NADP + trdrd  (cytosol)
   Genes: WP_058259423.1 or WP_148344913.1

5. 2'-Deoxyuridine 5'-triphosphate:oxydized-thioredoxin 2'-oxidoreductase (rxn05236_c0), EC 1.17.4.2
   UTP + trdrd => dUTP + H2O + trdox  (cytosol)
   Genes: WP_058259834.1

6. dUTP nucleotidohydrolase (rxn01519_c0), EC 3.6.1.19, 3.6.1.23
   H2O + dUTP => PPi + 2 H+ + dUMP  (cytosol)
   Genes: WP_058260221.1

7. ATP:dUMP phosphotransferase (rxn01517_c0), EC 2.7.4.4, 2.7.4.9
   ATP + H+ + dUMP <=> dUDP + ADP  (cytosol)
   Genes: WP_058259983.1

8. 2'-Deoxyuridine 5'-monophosphate phosphohydrolase (rxn01521_c0), EC 3.1.3.5
   H2O + dUMP => Phosphate + Deoxyuridine  (cytosol)
   Genes: WP_058259365.1

9. deoxyuridine:orthophosphate 2-deoxy-D-ribosyltransferase (rxn01799_c0), EC 2.4.2.1, 2.4.2.23, 2.4.2.3
   Phosphate + Deoxyuridine <=> Uracil + deoxyribose-1-phosphate  (cytosol)
   Genes: WP_058260358.1

10. UMP:diphosphate phospho-alpha-D-ribosyltransferase (rxn00711_c0), EC 2.4.2.9
   Uracil + PRPP => PPi + H+ + UMP  (cytosol)
   Genes: WP_058259358.1

11. Uridine 5'-monophosphate phosphohydrolase (rxn00708_c0), EC 3.1.3.5
   H2O + UMP => Uridine + Phosphate  (cytosol)
   Genes: WP_058259365.1

12. Uridine:phosphate alpha-D-ribosyltransferase (rxn01366_c0), EC 2.4.2.2, 2.4.2.3
   Phosphate + Uridine <=> Ribose 1-phosphate + Uracil  (cytosol)
   Genes: WP_058260358.1

13. Cytidine:orthophosphate alpha-D-ribosyltransferase (rxn01648_c0), EC 2.4.2.2
   Phosphate + Cytidine <=> Cytosine + Ribose 1-phosphate  (cytosol)
   Genes: WP_058260358.1

14. ATP:UMP phosphotransferase (rxn00119_c0), EC 2.7.4.14, 2.7.4.22, 2.7.4.4
   ATP + H+ + UMP <=> ADP + UDP  (cytosol)
   Genes: WP_058260369.1

15. thymidine:phosphate deoxy-alpha-D-ribosyltransferase (rxn01146_c0), EC 2.4.2.2, 2.4.2.4
   Thymidine + Phosphate <=> Thymine + deoxyribose-1-phosphate  (cytosol)
   Genes: WP_058260358.1

16. 5,10-Methylenetetrahydrofolate:dUMP C-methyltransferase (rxn01520_c0), EC 2.1.1.45
   5-10-Methylenetetrahydrofolate + dUMP => dTMP + Dihydrofolate  (cytosol)

17. Thymidylate 5'-phosphohydrolase (rxn01145_c0), EC 3.1.3.35, 3.1.3.5
   dTMP + H2O => Phosphate + Thymidine  (cytosol)
   Genes: WP_058259365.1

18. ATP:dTMP phosphotransferase (rxn01513_c0), EC 2.7.4.12, 2.7.4.13, 2.7.4.9
   ATP + H+ + dTMP <=> ADP + dTDP  (cytosol)
   Genes: WP_058259983.1

19. ATP:dTDP phosphotransferase (rxn01512_c0), EC 2.7.4.6
   ATP + dTDP => ADP + TTP  (cytosol)

20. 2'-Deoxyuridine 5'-diphosphate:oxidized-thioredoxin 2'-oxidoreductase (rxn06075_c0), EC 1.17.4.1
   UDP + trdrd => H2O + dUDP + trdox  (cytosol)

21. ATP:dCMP phosphotransferase (rxn01219_c0), EC 2.7.4.14, 2.7.4.25
   dCMP + ATP + H+ <=> dCDP + ADP  (cytosol)
   Genes: WP_058260696.1

22. 2'-Deoxycytidine 5'-monophosphate phosphohydrolase (rxn01218_c0), EC 3.1.3.-, 3.1.3.5
   H2O + dCMP => Deoxycytidine + Phosphate  (cytosol)
   Genes: WP_058259365.1

23. Deoxycytidine aminohydrolase (rxn01800_c0), EC 3.5.4.14, 3.5.4.5
   H2O + H+ + Deoxycytidine => Deoxyuridine + NH3  (cytosol)
   Genes: WP_058260466.1

24. dCMP aminohydrolase (rxn01217_c0), EC 3.5.4.12
   H2O + H+ + dCMP => dUMP + NH3  (cytosol)
   Genes: WP_058260258.1

25. (S)-Dihydroorotate amidohydrolase (rxn01465_c0), EC 3.5.2.3
   S-Dihydroorotate + H2O <=> N-Carbamoyl-L-aspartate + H+  (cytosol)
   Genes: WP_058259776.1

26. Cytidine-5'-monophosphate phosphohydrolase (rxn00363_c0), EC 3.1.3.5, 3.1.3.91
   H2O + CMP => Cytidine + Phosphate  (cytosol)
   Genes: WP_058259365.1

27. Cytidine aminohydrolase (rxn01368_c0), EC 3.5.4.5
   H2O + H+ + Cytidine => NH3 + Uridine  (cytosol)
   Genes: WP_058260466.1

28. Carbamoyl-phosphate:L-aspartate carbamoyltransferase (rxn01018_c0), EC 2.1.3.2
   Carbamoylphosphate + L-Aspartate => Phosphate + H+ + N-Carbamoyl-L-aspartate  (cytosol)
   Genes: WP_058260303.1 or WP_058260304.1

29. (S)-dihydroorotate:NAD+ oxidoreductase (rxn01361_c0), EC 1.3.1.14, 1.3.3.2
   NAD + S-Dihydroorotate <=> NADH + H+ + Orotate  (cytosol)
   Genes: WP_058260306.1 or WP_058260307.1

30. Orotidine-5'-phosphate:diphosphate phospho-alpha-D-ribosyl-transferase (rxn01362_c0), EC 2.4.2.10
   Orotate + PRPP => PPi + H+ + Orotidylic acid  (cytosol)
   Genes: WP_058259324.1

31. orotidine-5'-phosphate carboxy-lyase (UMP-forming) (rxn00710_c0), EC 4.1.1.23
   Orotidylic acid + H+ => UMP + CO2  (cytosol)
   Genes: WP_058260305.1

32. ATP:UDP phosphotransferase (rxn00117_c0), EC 2.7.4.6
   ATP + UDP => ADP + UTP  (cytosol)

33. UTP:ammonia ligase(ADP-forming) (rxn00410_c0), EC 6.3.4.2
   ATP + NH3 + UTP => ADP + Phosphate + CTP + 2 H+  (cytosol)

Genes: WP_058260696.1, WP_058259365.1, WP_058259834.1, WP_058260305.1, WP_058260258.1, WP_058259324.1, WP_058259776.1, WP_058260358.1, WP_058259358.1, WP_058260303.1, WP_058260304.1, WP_058260306.1, WP_058260307.1, WP_058259983.1, WP_058260466.1, WP_058260369.1, WP_058260221.1, WP_058259423.1, WP_148344913.1